GLYCINE, SERINE, ALANINE AND THREONINE METABOLISM in an organism or community that the file does not name
Subsystem of Reduced_model_CF_ZeLa_P4_Bio145 (LewisLabUCSD/iCHO3K), a genome-scale metabolic model of an organism or community that the file does not name. It holds 16 reactions and 21 genes.

- h2o + NADP+ + methylglyoxal → 2 H+ + NADPH + pyruvate in the cytosol. Aldose reductase (EC 1.2.1.19, 1.2.1.23, 1.2.1.49), encoded by Akr1b1.
- pyruvate + l-serine → l-alanine + hydroxypyruvate in the cytosol. L-Serine:pyruvate aminotransferase Glycine, serine and threonine metabolism EC:2.6.1.51, encoded by Agxt.
- h2o + NAD+ + betaine aldehyde ⇌ 2 H+ + NADH + glycine betaine in the cytosol. p-cumic alcohol:NAD+ oxidoreductase Glycine, serine and threonine metabolism EC:1.2.1.8, encoded by Aldh7a1 or Aldh9a1.
- h2o + NADP+ + betaine aldehyde ⇌ 2 H+ + NADPH + glycine betaine in the cytosol. p-Cumic alcohol:NADP+ oxidoreductase Glycine, serine and threonine metabolism EC:1.2.1.8, encoded by Aldh7a1.
- 5,6,7,8-tetrahydrofolate + l-serine ⇌ glycine + h2o + 5,10-methylenetetrahydrofolate in the mitochondrion. glycine hydroxymethyltransferase, reversible, mitochondrial (EC 2.1.2.1), encoded by Shmt2 or Shmt1.
- glycine + H+ + succinyl-coa → CoA + co2 + 5-amino-4-oxopentanoate in the mitochondrion. 5-aminolevulinate synthase (EC 2.3.1.37), encoded by Alas2 or Alas1.
- glycine + H+ + lipoylprotein s2x ⇌ co2 + s aminomethyldihydrolipoylprotein ch6ns2x in the mitochondrion. glycine-cleavage complex (lipoylprotein), mitochondrial (EC 1.4.4.2), encoded by Gldc and (Gcsh or LOC100756550).
- 5,6,7,8-tetrahydrofolate + s aminomethyldihydrolipoylprotein ch6ns2x → ammonium + 5,10-methylenetetrahydrofolate + dihydrolipolprotein h2s2x in the mitochondrion. glycine-cleavage complex (lipoylprotein) irreversible, mitochondrial (EC 2.1.2.10), encoded by Amt and (Gcsh or LOC100756550).
- NAD+ + dihydrolipolprotein h2s2x ⇌ H+ + NADH + lipoylprotein s2x in the mitochondrion. glycine-cleavage complex (lipoylprotein), mitochondrial (EC 1.8.1.4), encoded by Dld or LOC100774281.
- o2 + glycolate c2h3o3 → hydrogen peroxide + glyoxylate in the cytosol. Glycolate:Oxygen 2-Oxidoreductase, encoded by Hao1 or Hao2.
- NAD+ + 3-phospho-d-glycerate → H+ + NADH + 3-phosphohydroxypyruvate in the cytosol. phosphoglycerate dehydrogenase (EC 1.1.1.95), encoded by Phgdh.
- l-glutamate(1-) + 3-phosphohydroxypyruvate → 2-oxoglutarate + o-phospho-l-serine in the cytosol. phosphoserine transaminase (EC 2.6.1.52), encoded by Psat1.
- h2o + o-phospho-l-serine → phosphate + l-serine in the cytosol. phosphoserine phosphatase (L-serine) (EC 3.1.3.3), encoded by Psph.
- l-serine + 5,6,7,8-tetrahydrofolate ⇌ h2o + glycine + 5,10-methylenetetrahydrofolate in the cytosol. glycine hydroxymethyltransferase, reversible (EC 2.1.2.1), encoded by Shmt1.
- l-threonine → ammonium + 2-oxobutanoate in the cytosol. L-threonine deaminase (EC 4.3.1.19), encoded by Sds or Sdsl.
- NAD+ + dihydrolipoamide c8h17nos2 ⇌ H+ + NADH + lipoamide c8h15nos2 in the mitochondrion. dihydrolipoamide dehydrogenase (EC 1.8.1, 1.8.1.4), encoded by Dld and (Gcsh or LOC100756550).

Genes: Alas2, Alas1, Akr1b1, Aldh7a1, Aldh9a1, Gldc, Gcsh, LOC100756550, Amt, Dld, LOC100774281, Shmt1, Shmt2, Hao1, Hao2, Phgdh, Psat1, Psph, Agxt, Sds, Sdsl